Propanoate metabolism in Latilactobacillus curvatus
Subsystem of Latilactobacillus_curvatus_ELA204098_testmultiplegenomes (TheMEMOLab/SalmonMicrobialGenomeAtlas_SMGA), a genome-scale metabolic model of Latilactobacillus curvatus. It holds 4 reactions and 3 genes.

1. Acylyl-CoA reductase
   H+ + NADPH + acryloyl-CoA(4-) <-> NADP+ + Propanoyl-CoA  (cytosol)
   Genes: Latilactobacillus_curvatus_ELA204098__testmultiplegenomes.RAST.CDS.734

2. Phosphate acetyltransferase, EC 2.3.1.222, 2.3.1.8
   phosphate + Propanoyl-CoA -> CoA + Propanoyl phosphate  (cytosol)
   Genes: Latilactobacillus_curvatus_ELA204098__testmultiplegenomes.RAST.CDS.755

3. Malonyl CoA pyruvate carboxytransferase
   Malonyl-CoA + Pyruvate <-> Acetyl-CoA + Oxaloacetate  (cytosol)

4. 2-Oxobutanoate formate lyase, EC 2.3.1, 2.3.1.54
   2-Oxobutanoate + CoA -> Formate + Propanoyl-CoA  (cytosol)
   Genes: Latilactobacillus_curvatus_ELA204098__testmultiplegenomes.RAST.CDS.94

Genes: Latilactobacillus_curvatus_ELA204098__testmultiplegenomes.RAST.CDS.734, Latilactobacillus_curvatus_ELA204098__testmultiplegenomes.RAST.CDS.94, Latilactobacillus_curvatus_ELA204098__testmultiplegenomes.RAST.CDS.755